One subsystem of MEint283 (joshamilton/Hamilton_acI_2017), a genome-scale metabolic model of an organism or community that the file does not name: 11 reactions and 12 genes.
The model file names no subsystems; reactions are grouped by the subsystem or pathway that their identifiers have in BiGG, VMH, KEGG or MetaCyc, so a group may be only a fragment of its pathway.

1. L-Histidinol-phosphate phosphohydrolase, EC 3.1.3.15
   L-histidinol-phosphate → L-Histidinol  (cytosol)
   Genes: MEint283_CDS_1388

2. L-Histidinol:NAD+ oxidoreductase, EC 1.1.1.23
   L-Histidinol ⇌ L-Histidinal  (cytosol)
   Genes: MEint283_CDS_1389

3. L-Histidinal:NAD+ oxidoreductase, EC 1.1.1.23
   L-Histidinal → L-Histidine  (cytosol)
   Genes: MEint283_CDS_1389

4. Imidazole acetaldehyde:NAD+ oxidoreductase, EC 1.2.1.3
   Imidazole acetaldehyde → 4-Imidazoleacetate  (cytosol)
   Genes: MEint283_CDS_1173 or MEint283_CDS_1172

5. 5-Amino-2-oxopentanoate:2-oxoglutarate aminotransferase, EC 2.6.1.9
   L-histidinol-phosphate ⇌ imidazole acetol-phosphate  (cytosol)
   Genes: MEint283_CDS_1390 and unknown gene

6. 1-(5-Phospho-D-ribosyl)-ATP:pyrophosphate phosphoribosyl-transferase, EC 2.4.2.17
   ATP + PRPP → Phosphoribosyl-ATP  (cytosol)
   Genes: MEint283_CDS_1386

7. Phosphoribosyl-ATP pyrophosphohydrolase, EC 3.6.1.31
   Phosphoribosyl-ATP → Phosphoribosyl-AMP  (cytosol)
   Genes: (MEint283_CDS_1395 or MEint283_CDS_1387) and MEint283_CDS_1395

8. 1-(5-phospho-D-ribosyl)-AMP 1,6-hydrolase, EC 3.5.4.19
   Phosphoribosyl-AMP ⇌ phosphoribosylformiminoaicar-phosphate  (cytosol)
   Genes: (MEint283_CDS_1395 or MEint283_CDS_1387) and MEint283_CDS_1395

9. N-(5'-Phospho-D-ribosylformimino)-5-amino-1-, EC 5.3.1.16
   phosphoribosylformiminoaicar-phosphate ⇌ phosphoribulosylformimino-AICAR-phosphate  (cytosol)
   Genes: MEint283_CDS_1393 or MEint283_CDS_1395

10. Imidazole-glycerol-3-phosphate synthase, EC 2.4.2.-, 4.1.3.-, 4.3.2.10
   phosphoribulosylformimino-AICAR-phosphate → D-erythro-imidazol-glycerol-phosphate + AICAR  (cytosol)
   Genes: MEint283_CDS_1394 and MEint283_CDS_1392

11. D-erythro-1-(Imidazol-4-yl)glycerol 3-phosphate hydro-lyase, EC 4.2.1.19
   D-erythro-imidazol-glycerol-phosphate → imidazole acetol-phosphate  (cytosol)
   Genes: MEint283_CDS_1391

Subsystem: Histidine metabolism